Porphyrin and chlorophyll metabolism in Bifidobacterium parmae
Subsystem of 361854.0 (lanl/friendlyNets), a genome-scale metabolic model of Bifidobacterium parmae. It holds 13 reactions and 1 gene.
The model file names no subsystems; reactions are grouped by the subsystem or pathway that their identifiers have in BiGG, VMH, KEGG or MetaCyc, so a group may be only a fragment of its pathway.

1. L-Glutamate:tRNA(Glu) ligase (AMP-forming), EC 6.1.1.17, 6.1.1.24
   tRNA-Glu + ATP + L-Glutamate -> L-Glutamyl-tRNA-Glu + PPi + AMP + H+  (cytosol)
   Genes: WP_101621977.1 or WP_101621977.1

2. 5-aminolevulinate hydro-lyase (adding 5-aminolevulinate and cyclizing; porphobilinogen-forming), EC 4.2.1.24
   2 5-Aminolevulinate -> 2 H2O + H+ + Porphobilinogen  (cytosol)

3. porphobilinogen:(4-[2-carboxyethyl]-3-[carboxymethyl]pyrrol-2-yl)methyltransferase (hydrolysing), EC 2.5.1.61, 4.3.1.8
   4 Porphobilinogen + H2O -> Hydroxymethylbilane + 4 NH3  (cytosol)

4. Hydroxymethylbilane hydro-lyase(cyclizing), EC 4.2.1.75
   Hydroxymethylbilane -> UroporphyrinogenIII + H2O  (cytosol)

5. S-Adenosyl-L-methionine:uroporphyrin-III C-methyltransferase, EC 2.1.1.107
   2 S-Adenosyl-L-methionine + UroporphyrinogenIII -> 2 S-Adenosyl-homocysteine + H+ + Precorrin 2  (cytosol)

6. S-Adenosyl-L-methionine:uroporphyrin-III C-methyltransferase, EC 1.3.1.76
   Precorrin 2 + NAD -> Sirohydrochlorin + NADH + 2 H+  (cytosol)

7. S-Adenosyl-L-methionine:uroporphyrin-III C-methyltransferase, EC 4.99.1.4
   Sirohydrochlorin + Fe2+ -> 2 H+ + Siroheme  (cytosol)

8. ATP:cobinamide Cobeta-adenosyltransferase, EC 2.5.1.17
   ATP + H+ + Cobinamide -> Triphosphate + Adenosyl cobinamide  (cytosol)

9. Adenosyl cobinamide kinase, EC 2.7.1.156
   Adenosyl cobinamide + ATP -> Adenosyl cobinamide phosphate + ADP + H+  (cytosol)

10. Adenosyl cobinamide phosphate guanyltransferase, EC 2.7.7.62
   GTP + Adenosyl cobinamide phosphate -> Adenosylcobinamide-GDP + PPi + H+  (cytosol)

11. Adenosylcobalamin 5'-phosphate synthase, EC 2.7.8.26
   alpha-Ribazole + Adenosylcobinamide-GDP -> H+ + GMP + Calomide  (cytosol)

12. Nicotinate-nucleotide:dimethylbenzimidazole phospho-D-ribosyltransferase, EC 2.4.2.21
   Nicotinate ribonucleotide + Dimethylbenzimidazole -> H+ + Niacin + alpha-Ribazole 5'-phosphate  (cytosol)

13. alpha-ribazole 5-phosphate phosphatase, EC 3.1.3.73
   alpha-Ribazole 5'-phosphate + H2O -> alpha-Ribazole + Phosphate  (cytosol)